Reactions with no subsystem in an organism or community that the file does not name (part 101 of 162)
Subsystem of consensus_com (YunliEricHsieh/IMIC), a genome-scale metabolic model of an organism or community that the file does not name. It holds 46886 reactions and 11786 genes.

28014. MNXR136211_c12
   MNXM5742 + MNXM9603 → MNXM1 + MNXM727276 + MNXM6573  (cytosol_12)

28015. MNXR112247_c12
   MNXM1 + MNXM83 + MNXM1102546 → MNXM11 + MNXM7283  (cytosol_12)
   Genes: HLV32_RS04645

28016. MNXR112248_c12
   MNXM83 + MNXM7283 → MNXM1 + MNXM11 + MNXM7286  (cytosol_12)
   Genes: HLV32_RS04645

28017. rxn90013_c12
   MNXM1 + MNXM3 + MNXM39 → H2O + MNXM13 + MNXM286  (cytosol_12)
   Genes: HLV32_RS00460

28018. MNXR97173_c12
   H2O + MNXM286 → MNXM1 + MNXM11 + MNXM432  (cytosol_12)
   Genes: HLV32_RS11575

28019. rxn90014_c12
   MNXM1 + MNXM39 + MNXM1103718 → H2O + MNXM13 + MNXM360  (cytosol_12)
   Genes: HLV32_RS00460

28020. MNXR97203_c12
   H2O + MNXM360 → MNXM1 + MNXM11 + MNXM266  (cytosol_12)
   Genes: HLV32_RS11575

28021. rxn90015_c12
   MNXM1 + MNXM1103553 + MNXM39 → H2O + MNXM13 + MNXM344  (cytosol_12)
   Genes: HLV32_RS00460

28022. MNXR190906_c12
   MNXM1103104 + MNXM344 → MNXM1 + MNXM1104823 + MNXM436  (cytosol_12)
   Genes: HLV32_RS06470

28023. rxn90016_c12
   MNXM1 + MNXM39 + MNXM1101474 → H2O + MNXM13 + MNXM452  (cytosol_12)
   Genes: HLV32_RS00460

28024. MNXR97822_c12
   H2O + MNXM452 → MNXM1 + MNXM11 + MNXM234  (cytosol_12)
   Genes: HLV32_RS02550

28025. rxn90072_c12
   MNXM1 + MNXM39 → MNXM13 + MNXM1108018  (cytosol_12)
   Genes: HLV32_RS06645

28026. MNXR134954_c12
   MNXM1 + MNXM727276 + MNXM7607 → MNXM1104352 + MNXM740696  (cytosol_12)
   Genes: HLV32_RS11160 or HLV32_RS11400

28027. MNXR190988_c12
   H2O + MNXM1104352 → MNXM1 + MNXM236 + MNXM727276  (cytosol_12)
   Genes: HLV32_RS12145

28028. MNXR96481_c12
   2 MNXM1 + MNXM742 → MNXM729302 + MNXM13  (cytosol_12)

28029. MNXR152179_c12
   MNXM3 + MNXM729302 + MNXM739669 → MNXM1 + MNXM40333 + MNXM9 + MNXM88508  (cytosol_12)
   Genes: HLV32_RS04120 or HLV32_RS04885

28030. MNXR149175_c12
   MNXM1 + MNXM3 + MNXM741369 → MNXM332 + MNXM735498  (cytosol_12)
   Genes: HLV32_RS01925

28031. MNXR103069_c12
   H2O + MNXM332 → MNXM1 + MNXM9 + MNXM11  (cytosol_12)
   Genes: HLV32_RS05610

28032. MNXR134956_c12
   MNXM1 + MNXM738702 + MNXM10116 → MNXM5 + MNXM10035  (cytosol_12)
   Genes: HLV32_RS11155

28033. MNXR134957_c12
   MNXM10035 → H2O + MNXM9168  (cytosol_12)
   Genes: HLV32_RS11140 and HLV32_RS02990

28034. MNXR134957_c12_r
   H2O + MNXM9168 → MNXM10035  (cytosol_12)
   Genes: HLV32_RS11140 and HLV32_RS02990

28035. MNXR134956_c12_r
   MNXM5 + MNXM10035 → MNXM1 + MNXM738702 + MNXM10116  (cytosol_12)
   Genes: HLV32_RS11155

28036. MNXR190018_c12
   MNXM1 + MNXM3 + MNXM729643 → MNXM332 + MNXM1103715  (cytosol_12)
   Genes: HLV32_RS01925

28037. MNXR184496_c12_r
   3 MNXM1 + 2 MNXM332 + 2 MNXM1103715 + MNXM729102 → 2 MNXM3 + MNXM728243 + 2 MNXM746334  (cytosol_12)
   Genes: HLV32_RS01925

28038. MNXR96485_c12
   H2O + 2 MNXM3 + MNXM60 + MNXM37 → 2 MNXM1 + 2 MNXM40333 + MNXM9 + MNXM741173 + MNXM138  (cytosol_12)
   Genes: HLV32_RS01900 or HLV32_RS03425 or HLV32_RS08710 or (HLV32_RS08710 and HLV32_RS08705)

28039. MNXR151145_c12
   MNXM1 + MNXM726914 → MNXM13 + MNXM829  (cytosol_12)
   Genes: HLV32_RS08315

28040. MNXR102247_c12
   H2O + MNXM829 → MNXM1 + MNXM716  (cytosol_12)

28041. MNXR135827_c12
   2 MNXM1 + MNXM66 + MNXM728537 → MNXM740696 + MNXM732966  (cytosol_12)
   Genes: HLV32_RS11165 and HLV32_RS04795

28042. MNXR135726_c12
   MNXM728537 + MNXM732966 → MNXM740696 + MNXM731669  (cytosol_12)

28043. MNXR153306_c12
   MNXM1103718 + MNXM731669 → MNXM1 + MNXM11 + MNXM734067  (cytosol_12)
   Genes: HLV32_RS04650

28044. MNXR114610_c12
   2 MNXM1 + MNXM1101289 + MNXM2758 → MNXM11 + MNXM13 + MNXM662  (cytosol_12)
   Genes: HLV32_RS02715

28045. MNXR104823_c12
   H2O + MNXM662 → MNXM9 + MNXM730135  (cytosol_12)
   Genes: HLV32_RS01200

28046. MNXR104886_c12
   MNXM3 + MNXM730135 → MNXM1 + MNXM728294 + MNXM256  (cytosol_12)
   Genes: HLV32_RS11190

28047. MNXR176056_c12
   MNXM1 + MNXM738702 + MNXM727019 → MNXM5 + MNXM727159  (cytosol_12)
   Genes: HLV32_RS02995

28048. MNXR173084_c12
   MNXM5 + MNXM3963 → MNXM738702 + MNXM13 + MNXM20  (cytosol_12)
   Genes: HLV32_RS09760

28049. MNXR105000_c12
   MNXM20 + MNXM76 → MNXM741173 + MNXM153  (cytosol_12)
   Genes: HLV32_RS09845

28050. MNXR191848_c12_r
   MNXM1106762 + MNXM153 → MNXM76 + MNXM404  (cytosol_12)
   Genes: HLV32_RS00160

28051. MNXR192685_c12_r
   MNXM741173 + MNXM404 → MNXM20 + MNXM1106762  (cytosol_12)
   Genes: HLV32_RS07125

28052. MNXR163296_c12_r
   MNXM1106762 + MNXM315 → MNXM404 + MNXM741553  (cytosol_12)
   Genes: HLV32_RS00160

28053. MNXR192686_c12_r
   MNXM741173 + MNXM404 → MNXM20 + MNXM1106761  (cytosol_12)
   Genes: HLV32_RS07125

28054. MNXR145432_c12
   MNXM3 + MNXM1106761 + MNXM90880 → MNXM1 + MNXM11 + MNXM728294 + MNXM739507  (cytosol_12)
   Genes: HLV32_RS00220 or HLV32_RS04205 and HLV32_RS09665

28055. MNXR150756_c12
   MNXM1 + MNXM738702 + MNXM725938 → MNXM5 + MNXM725916  (cytosol_12)
   Genes: HLV32_RS11155

28056. MNXR173194_c12
   MNXM5 + MNXM737068 → MNXM1 + MNXM738702 + MNXM146363  (cytosol_12)
   Genes: HLV32_RS02545 or HLV32_RS07610 or HLV32_RS08420 or HLV32_RS10415

28057. MNXR173194_c12_r
   MNXM1 + MNXM738702 + MNXM146363 → MNXM5 + MNXM737068  (cytosol_12)
   Genes: HLV32_RS02545 or HLV32_RS07610 or HLV32_RS08420 or HLV32_RS10415

28058. MNXR173195_c12
   MNXM5 + MNXM737068 → MNXM1 + MNXM738702 + MNXM5071  (cytosol_12)
   Genes: HLV32_RS02545 or HLV32_RS07610 or HLV32_RS08420 or HLV32_RS10415

28059. MNXR114031_c12
   2 MNXM1 + MNXM1101289 + MNXM4961 → MNXM11 + MNXM13 + MNXM662  (cytosol_12)
   Genes: HLV32_RS02715

28060. MNXR97008_c12
   MNXM1 + MNXM1108289 → MNXM1105732 + MNXM4835  (cytosol_12)
   Genes: HLV32_RS12250

28061. MNXR154647_c12_r
   MNXM1105732 + MNXM37 → H2O + MNXM1092537  (cytosol_12)
   Genes: HLV32_RS00360

28062. MNXR154647_c12
   H2O + MNXM1092537 → MNXM1105732 + MNXM37  (cytosol_12)
   Genes: HLV32_RS00360

28063. MNXR123344_c12_r
   MNXM1105732 + MNXM1108206 → H2O + MNXM40494  (cytosol_12)
   Genes: HLV32_RS00360

28064. MNXR123344_c12
   H2O + MNXM40494 → MNXM1105732 + MNXM1108206  (cytosol_12)
   Genes: HLV32_RS00360

28065. MNXR137141_c12_r
   MNXM1105732 + MNXM738804 → H2O + MNXM1 + MNXM8868  (cytosol_12)
   Genes: HLV32_RS00360

28066. MNXR106384_c12
   MNXM1 + MNXM8 + 2 MNXM726711 → MNXM10 + 2 MNXM726712  (cytosol_12)

28067. MNXR102248_c12_r
   2 MNXM1 + MNXM10 + MNXM1021 → H2O + MNXM8 + MNXM1410  (cytosol_12)
   Genes: HLV32_RS10645

28068. MNXR95904_c12_r
   MNXM741173 + MNXM1410 → MNXM20 + MNXM792  (cytosol_12)

28069. MNXR95160_c12
   MNXM20 + MNXM268 → MNXM741173 + MNXM263  (cytosol_12)
   Genes: HLV32_RS00160 or HLV32_RS05970

28070. MNXR95160_c12_r
   MNXM741173 + MNXM263 → MNXM20 + MNXM268  (cytosol_12)
   Genes: HLV32_RS00160 or HLV32_RS05970

28071. MNXR107300_c12
   MNXM20 + MNXM279 → MNXM741173 + MNXM1887  (cytosol_12)
   Genes: HLV32_RS06770

28072. MNXR107300_c12_r
   MNXM741173 + MNXM1887 → MNXM20 + MNXM279  (cytosol_12)
   Genes: HLV32_RS06770

28073. MNXR95161_c12
   MNXM20 + MNXM713 → MNXM741173 + MNXM594  (cytosol_12)
   Genes: HLV32_RS00160 or HLV32_RS00865 or HLV32_RS01315 or HLV32_RS05970 or HLV32_RS09845 or HLV32_RS11760 or HLV32_RS12250

28074. MNXR95161_c12_r
   MNXM741173 + MNXM594 → MNXM20 + MNXM713  (cytosol_12)
   Genes: HLV32_RS00160 or HLV32_RS00865 or HLV32_RS01315 or HLV32_RS05970 or HLV32_RS09845 or HLV32_RS11760 or HLV32_RS12250

28075. MNXR147724_c12
   MNXM20 + MNXM1108289 → MNXM741173 + MNXM2484  (cytosol_12)
   Genes: HLV32_RS00160 or HLV32_RS00865 or HLV32_RS01315 or HLV32_RS05970 or HLV32_RS09845 or HLV32_RS11760 or HLV32_RS12250

28076. MNXR147724_c12_r
   MNXM741173 + MNXM2484 → MNXM20 + MNXM1108289  (cytosol_12)
   Genes: HLV32_RS00160 or HLV32_RS00865 or HLV32_RS01315 or HLV32_RS05970 or HLV32_RS09845 or HLV32_RS11760 or HLV32_RS12250

28077. MNXR151806_c12
   MNXM20 + MNXM730546 → MNXM741173 + MNXM10318  (cytosol_12)
   Genes: HLV32_RS00160 or HLV32_RS00865 or HLV32_RS01315 or HLV32_RS05970 or HLV32_RS09845 or HLV32_RS11760 or HLV32_RS12250

28078. MNXR151806_c12_r
   MNXM741173 + MNXM10318 → MNXM20 + MNXM730546  (cytosol_12)
   Genes: HLV32_RS00160 or HLV32_RS00865 or HLV32_RS01315 or HLV32_RS05970 or HLV32_RS09845 or HLV32_RS11760 or HLV32_RS12250

28079. MNXR148792_c12
   MNXM20 + MNXM1104915 → MNXM741173 + MNXM1785  (cytosol_12)
   Genes: HLV32_RS03410

28080. MNXR148792_c12_r
   MNXM741173 + MNXM1785 → MNXM20 + MNXM1104915  (cytosol_12)
   Genes: HLV32_RS03410

28081. MNXR149850_c12
   MNXM20 + MNXM696 → MNXM741173 + MNXM737312  (cytosol_12)
   Genes: HLV32_RS05970

28082. MNXR146106_c12
   MNXM5 + MNXM737312 → MNXM738702 + MNXM13 + MNXM153  (cytosol_12)
   Genes: HLV32_RS01545

28083. MNXR189521_c12_r
   MNXM728337 + MNXM153 → MNXM1103447 + MNXM76  (cytosol_12)
   Genes: HLV32_RS00160

28084. MNXR136554_c12
   MNXM1103447 + MNXM741553 → MNXM728337 + MNXM315  (cytosol_12)
   Genes: HLV32_RS00160

28085. MNXR136556_c12
   MNXM76 + MNXM315 → MNXM153 + MNXM741553  (cytosol_12)
   Genes: HLV32_RS00160

28086. MNXR140524_c12_r
   MNXM741664 + MNXM153 → MNXM76 + MNXM730221  (cytosol_12)
   Genes: HLV32_RS00160

28087. MNXR151407_c12_r
   MNXM730221 + MNXM741553 → MNXM741664 + MNXM315  (cytosol_12)
   Genes: HLV32_RS00160

28088. MNXR146599_c12_r
   MNXM741173 + MNXM315 → MNXM20 + MNXM741553  (cytosol_12)
   Genes: HLV32_RS00160 or HLV32_RS09845

28089. MNXR111772_c12
   MNXM3 + MNXM60 + MNXM20 → MNXM1 + MNXM40333 + MNXM9 + MNXM1093495  (cytosol_12)
   Genes: HLV32_RS01005 and HLV32_RS11135

28090. MNXR191205_c12_r
   MNXM1 + MNXM738702 + MNXM1093495 → MNXM5 + MNXM162  (cytosol_12)
   Genes: HLV32_RS09760

28091. MNXR115984_c12
   MNXM8 + MNXM162 → MNXM10 + MNXM13 + MNXM20  (cytosol_12)
   Genes: HLV32_RS09760

28092. MNXR102495_c12_r
   MNXM1 + MNXM10 + MNXM1514 → MNXM8 + MNXM1407  (cytosol_12)

28093. MNXR144972_c12
   H2O + MNXM8 + MNXM741173 → MNXM1 + MNXM10 + MNXM729302 + MNXM20  (cytosol_12)
   Genes: HLV32_RS09030

28094. MNXR191291_c12_r
   MNXM1 + MNXM10 + MNXM1107898 → MNXM8 + MNXM1104463  (cytosol_12)

28095. MNXR103352_c12
   H2O + MNXM8 + MNXM1093051 → 2 MNXM1 + MNXM10 + MNXM741173  (cytosol_12)
   Genes: HLV32_RS06770

28096. MNXR144972_c12_r
   MNXM1 + MNXM10 + MNXM729302 + MNXM20 → H2O + MNXM8 + MNXM741173  (cytosol_12)
   Genes: HLV32_RS09030

28097. MNXR102169_c12
   MNXM741173 + MNXM1514 → MNXM20 + MNXM759  (cytosol_12)
   Genes: HLV32_RS05220

28098. MNXR148083_c12
   MNXM20 + MNXM733010 → MNXM741173 + MNXM1106168  (cytosol_12)
   Genes: HLV32_RS00160 or HLV32_RS00865 or HLV32_RS01315 or HLV32_RS05970 or HLV32_RS09845 or HLV32_RS11760 or HLV32_RS12250

28099. MNXR146939_c12
   MNXM1106168 → MNXM23 + MNXM69  (cytosol_12)
   Genes: HLV32_RS00110 and HLV32_RS00095 or HLV32_RS01005

28100. MNXR105217_c12_r
   MNXM23 + MNXM199 → MNXM732866 + MNXM1105732  (cytosol_12)
   Genes: HLV32_RS05065

28101. MNXR154652_c12_r
   MNXM1105732 + MNXM142 → H2O + MNXM1092536  (cytosol_12)
   Genes: HLV32_RS00360

28102. MNXR154652_c12
   H2O + MNXM1092536 → MNXM1105732 + MNXM142  (cytosol_12)
   Genes: HLV32_RS00360

28103. MNXR154654_c12_r
   MNXM1105732 + MNXM29 → H2O + MNXM1092540  (cytosol_12)
   Genes: HLV32_RS00360

28104. MNXR154654_c12
   H2O + MNXM1092540 → MNXM1105732 + MNXM29  (cytosol_12)
   Genes: HLV32_RS00360

28105. MNXR137143_c12_r
   MNXM1105732 + MNXM741173 → H2O + MNXM8263  (cytosol_12)
   Genes: HLV32_RS00360

28106. MNXR137143_c12
   H2O + MNXM8263 → MNXM1105732 + MNXM741173  (cytosol_12)
   Genes: HLV32_RS00360

28107. MNXR154656_c12_r
   MNXM1105732 + MNXM1107769 → H2O + MNXM1092538  (cytosol_12)
   Genes: HLV32_RS00360

28108. MNXR154656_c12
   H2O + MNXM1092538 → MNXM1105732 + MNXM1107769  (cytosol_12)
   Genes: HLV32_RS00360

28109. MNXR95865_c12_r
   MNXM1105732 + MNXM244 → MNXM23 + MNXM144  (cytosol_12)

28110. MNXR153319_c12_r
   MNXM23 + MNXM739946 → MNXM90136  (cytosol_12)

28111. MNXR153319_c12
   MNXM90136 → MNXM23 + MNXM739946  (cytosol_12)

28112. MNXR96943_c12_r
   MNXM23 + MNXM729302 + MNXM735173 → H2O + MNXM927  (cytosol_12)
   Genes: HLV32_RS10945 or HLV32_RS11760

28113. MNXR96943_c12
   H2O + MNXM927 → MNXM23 + MNXM729302 + MNXM735173  (cytosol_12)
   Genes: HLV32_RS10945 or HLV32_RS11760

28114. MNXR146939_c12_r
   MNXM23 + MNXM69 → MNXM1106168  (cytosol_12)
   Genes: HLV32_RS00110 and HLV32_RS00095 or HLV32_RS01005

28115. MNXR148083_c12_r
   MNXM741173 + MNXM1106168 → MNXM20 + MNXM733010  (cytosol_12)
   Genes: HLV32_RS00160 or HLV32_RS00865 or HLV32_RS01315 or HLV32_RS05970 or HLV32_RS09845 or HLV32_RS11760 or HLV32_RS12250

28116. MNXR95434_c12
   MNXM20 + MNXM164994 → MNXM741173 + MNXM1872  (cytosol_12)
   Genes: HLV32_RS00160

28117. MNXR95434_c12_r
   MNXM741173 + MNXM1872 → MNXM20 + MNXM164994  (cytosol_12)
   Genes: HLV32_RS00160

28118. MNXR95477_c12
   H2O + MNXM164994 → MNXM26 + MNXM644  (cytosol_12)
   Genes: HLV32_RS00815

28119. MNXR134492_c12_r
   MNXM1 + MNXM26 + MNXM731932 → MNXM732923 + MNXM731457  (cytosol_12)
   Genes: HLV32_RS10945

28120. MNXR134492_c12
   MNXM732923 + MNXM731457 → MNXM1 + MNXM26 + MNXM731932  (cytosol_12)
   Genes: HLV32_RS10945

28121. MNXR95923_c12_r
   MNXM1 + MNXM20 + MNXM738804 → MNXM741173 + MNXM276  (cytosol_12)
   Genes: HLV32_RS00160

28122. MNXR102221_c12
   MNXM741173 + MNXM817 → MNXM730 + MNXM741175  (cytosol_12)

28123. MNXR102221_c12_r
   MNXM730 + MNXM741175 → MNXM741173 + MNXM817  (cytosol_12)

28124. MNXR162393_c12
   MNXM741173 + MNXM541 → MNXM20 + MNXM1094062  (cytosol_12)
   Genes: HLV32_RS05220

28125. MNXR191292_c12
   MNXM124865 + MNXM1094062 → MNXM9 + MNXM738068  (cytosol_12)

28126. MNXR103120_c12
   MNXM3 + MNXM738068 + MNXM735771 → MNXM1 + MNXM11 + MNXM728294 + MNXM730898  (cytosol_12)
   Genes: HLV32_RS10445

28127. MNXR97428_c12_r
   MNXM1 + MNXM465 → H2O + MNXM252  (cytosol_12)
   Genes: HLV32_RS08700

28128. MNXR97425_c12
   MNXM737340 + MNXM252 → MNXM25 + MNXM235  (cytosol_12)
   Genes: HLV32_RS01385

28129. MNXR188600_c12_r
   MNXM1104453 + MNXM235 → MNXM11 + MNXM1103557  (cytosol_12)
   Genes: HLV32_RS08720

28130. MNXR188880_c12_r
   MNXM25 + MNXM1104266 → MNXM1104774 + MNXM26  (cytosol_12)

28131. MNXR152934_c12
   MNXM1104774 + MNXM1277 → MNXM727276 + MNXM735017  (cytosol_12)
   Genes: HLV32_RS00965

28132. MNXR134820_c12
   MNXM3 + MNXM727276 + MNXM734130 → MNXM11 + MNXM728294 + MNXM5741  (cytosol_12)
   Genes: HLV32_RS06740

28133. MNXR136210_c12
   MNXM5741 + MNXM9620 → MNXM1 + MNXM727276 + MNXM6580  (cytosol_12)

28134. MNXR106443_c12_r
   2 MNXM1 + MNXM738702 + MNXM20 → H2O + MNXM5 + MNXM770  (cytosol_12)

28135. MNXR173234_c12
   MNXM5 + MNXM740330 → MNXM1 + MNXM738702 + MNXM730690  (cytosol_12)
   Genes: HLV32_RS02545 or HLV32_RS10415

28136. MNXR100113_c12_r
   2 MNXM1 + MNXM738702 + MNXM1406 → H2O + MNXM5 + MNXM1378  (cytosol_12)

28137. MNXR173235_c12
   MNXM5 + MNXM740330 → MNXM1 + MNXM738702 + MNXM735718  (cytosol_12)
   Genes: HLV32_RS02545 or HLV32_RS10415

28138. MNXR100086_c12_r
   MNXM1 + MNXM738702 + MNXM729302 + MNXM20 → H2O + MNXM5 + MNXM741173  (cytosol_12)
   Genes: HLV32_RS09030

28139. MNXR191205_c12
   MNXM5 + MNXM162 → MNXM1 + MNXM738702 + MNXM1093495  (cytosol_12)
   Genes: HLV32_RS09760

28140. MNXR173259_c12_r
   MNXM1 + MNXM738702 + MNXM1093495 → MNXM5 + MNXM3963  (cytosol_12)
   Genes: HLV32_RS09760

28141. MNXR173110_c12
   MNXM8 + MNXM3963 → MNXM10 + MNXM13 + MNXM20  (cytosol_12)
   Genes: HLV32_RS09760

28142. MNXR152122_c12_r
   3 MNXM1 + 2 MNXM10 + MNXM1104890 → H2O + 2 MNXM8 + MNXM1104702  (cytosol_12)
   Genes: HLV32_RS03465

28143. MNXR95732_c12
   H2O + MNXM8 + MNXM736417 → 2 MNXM1 + MNXM10 + MNXM39  (cytosol_12)
   Genes: HLV32_RS06770

28144. MNXR188816_c12_r
   MNXM1 + MNXM10 + MNXM20 + MNXM1106164 → H2O + MNXM8 + MNXM735171  (cytosol_12)
   Genes: HLV32_RS10465

28145. MNXR188816_c12
   H2O + MNXM8 + MNXM735171 → MNXM1 + MNXM10 + MNXM20 + MNXM1106164  (cytosol_12)
   Genes: HLV32_RS10465

28146. MNXR146382_c12_r
   MNXM1 + MNXM10 + MNXM729613 → MNXM8 + MNXM736685  (cytosol_12)
   Genes: HLV32_RS09625

28147. MNXR146382_c12
   MNXM8 + MNXM736685 → MNXM1 + MNXM10 + MNXM729613  (cytosol_12)
   Genes: HLV32_RS09625

28148. MNXR190916_c12_r
   MNXM1 + MNXM10 + MNXM281 → MNXM8 + MNXM1103936  (cytosol_12)
   Genes: HLV32_RS05770

28149. MNXR144590_c12
   MNXM1103936 + MNXM740461 → MNXM729302 + MNXM1102150 + MNXM731218  (cytosol_12)
   Genes: HLV32_RS06480

28150. MNXR191201_c12
   MNXM234 + MNXM1107623 + MNXM1102150 → MNXM1 + MNXM1103936 + MNXM257 + MNXM1105928  (cytosol_12)
   Genes: HLV32_RS05775

28151. MNXR190914_c12_r
   MNXM5 + MNXM1103936 → MNXM1 + MNXM738702 + MNXM281  (cytosol_12)
   Genes: HLV32_RS03670 or HLV32_RS05770

28152. MNXR157861_c12_r
   MNXM1 + MNXM29 + MNXM738068 → H2O + MNXM1093058  (cytosol_12)
   Genes: HLV32_RS00360

28153. MNXR157861_c12
   H2O + MNXM1093058 → MNXM1 + MNXM29 + MNXM738068  (cytosol_12)
   Genes: HLV32_RS00360

28154. MNXR157881_c12_r
   MNXM1 + MNXM29 + MNXM741664 → H2O + MNXM1093062  (cytosol_12)
   Genes: HLV32_RS00360

28155. MNXR157881_c12
   H2O + MNXM1093062 → MNXM1 + MNXM29 + MNXM741664  (cytosol_12)
   Genes: HLV32_RS00360

28156. MNXR157886_c12_r
   MNXM1 + MNXM29 + MNXM76 → H2O + MNXM1093063  (cytosol_12)
   Genes: HLV32_RS00360

28157. MNXR157886_c12
   H2O + MNXM1093063 → MNXM1 + MNXM29 + MNXM76  (cytosol_12)
   Genes: HLV32_RS00360

28158. MNXR100482_c12_r
   MNXM1 + MNXM60 → H2O + MNXM13  (cytosol_12)
   Genes: HLV32_RS08725 (can also be spontaneous)

28159. MNXR146192_c12_r
   3 H2O + MNXM1 + MNXM9 + MNXM741173 + MNXM161 → MNXM37 + MNXM739945 + MNXM145  (cytosol_12)

28160. MNXR189850_c12_r
   MNXM145 → MNXM1104056  (cytosol_12)
   Genes: HLV32_RS05090 or HLV32_RS06890 or HLV32_RS08015 or HLV32_RS12130 or HLV32_RS12495 or (HLV32_RS11275 and HLV32_RS12495)

28161. MNXR143595_c12_r
   MNXM1104056 + MNXM1108350 → MNXM256 + MNXM733314  (cytosol_12)
   Genes: HLV32_RS02925

28162. MNXR144603_c12_r
   MNXM256 + MNXM730790 → MNXM1024 + MNXM739428  (cytosol_12)
   Genes: HLV32_RS00960 and HLV32_RS00955

28163. MNXR142264_c12_r
   MNXM256 + MNXM738205 → MNXM1024 + MNXM739352  (cytosol_12)
   Genes: HLV32_RS00960 and HLV32_RS00955

28164. MNXR134290_c12
   MNXM1103718 + MNXM733314 → MNXM1 + MNXM1102191 + MNXM507505  (cytosol_12)
   Genes: HLV32_RS08970

28165. MNXR97054_c12_r
   MNXM1102191 + MNXM411 → MNXM266 + MNXM1103718  (cytosol_12)

28166. MNXR188539_c12
   H2O + MNXM1103718 → MNXM1 + MNXM9 + MNXM1102191  (cytosol_12)
   Genes: HLV32_RS03015

28167. MNXR191212_c12_r
   MNXM1 + MNXM1104266 + MNXM46 → MNXM1107837  (cytosol_12)
   Genes: HLV32_RS00060 and HLV32_RS00055

28168. MNXR188818_c12_r
   MNXM1 + MNXM738702 + MNXM20 + MNXM1106164 → H2O + MNXM5 + MNXM735171  (cytosol_12)
   Genes: HLV32_RS10415

28169. MNXR173259_c12
   MNXM5 + MNXM3963 → MNXM1 + MNXM738702 + MNXM1093495  (cytosol_12)
   Genes: HLV32_RS09760

28170. MNXR95726_c12_r
   MNXM1 + MNXM738702 + MNXM75 → MNXM5 + MNXM1108092  (cytosol_12)
   Genes: HLV32_RS05100 or HLV32_RS11080

28171. MNXR95725_c12_r
   MNXM8 + MNXM1108092 → MNXM1 + MNXM10 + MNXM75  (cytosol_12)
   Genes: HLV32_RS10455

28172. MNXR191943_c12_r
   MNXM1 + MNXM10 + MNXM1108073 → MNXM8 + MNXM9 + MNXM739946  (cytosol_12)
   Genes: HLV32_RS10865

28173. MNXR153401_c12_r
   MNXM75 + MNXM739946 → MNXM732594  (cytosol_12)
   Genes: HLV32_RS05145 or HLV32_RS11020 or HLV32_RS12075

28174. MNXR153401_c12
   MNXM732594 → MNXM75 + MNXM739946  (cytosol_12)
   Genes: HLV32_RS05145 or HLV32_RS11020 or HLV32_RS12075

28175. MNXR153519_c12_r
   MNXM77 + MNXM739946 → MNXM1106095  (cytosol_12)
   Genes: HLV32_RS04110

28176. MNXR110598_c12_r
   MNXM739946 + MNXM1108350 → MNXM256 + MNXM186  (cytosol_12)
   Genes: HLV32_RS02925

28177. MNXR107093_c12
   MNXM9 + MNXM186 → H2O + MNXM280 + MNXM739946  (cytosol_12)
   Genes: HLV32_RS05420

28178. MNXR146532_c12_r
   MNXM77 + MNXM739946 → MNXM1103932  (cytosol_12)
   Genes: HLV32_RS08135 and HLV32_RS02310 and HLV32_RS11855

28179. MNXR103434_c12_r
   MNXM186 → MNXM901  (cytosol_12)
   Genes: HLV32_RS11185

28180. MNXR104083_c12_r
   MNXM186 → MNXM145  (cytosol_12)
   Genes: HLV32_RS03660 or HLV32_RS06885 or HLV32_RS11185 or HLV32_RS11715

28181. MNXR106812_c12_r
   MNXM258 + MNXM186 → MNXM1107898 + MNXM739946  (cytosol_12)
   Genes: HLV32_RS02925

28182. MNXR146555_c12_r
   MNXM739945 + MNXM1107898 → MNXM258 + MNXM186  (cytosol_12)
   Genes: HLV32_RS02925

28183. MNXR112107_c12_r
   MNXM258 + MNXM1107898 → MNXM733314 + MNXM739946  (cytosol_12)

28184. MNXR189046_c12
   MNXM1101474 + MNXM733314 → MNXM1 + MNXM507505 + MNXM1102128  (cytosol_12)
   Genes: HLV32_RS08970

28185. MNXR105316_c12_r
   MNXM1 + MNXM39 + MNXM188 → H2O + MNXM2265  (cytosol_12)
   Genes: HLV32_RS11355

28186. MNXR105316_c12
   H2O + MNXM2265 → MNXM1 + MNXM39 + MNXM188  (cytosol_12)
   Genes: HLV32_RS11355

28187. MNXR189677_c12_r
   MNXM1 + MNXM10 + MNXM1102164 → MNXM8 + MNXM1105941  (cytosol_12)
   Genes: HLV32_RS08740

28188. MNXR100782_c12
   MNXM8 + MNXM89661 → MNXM10 + MNXM13 + MNXM20  (cytosol_12)
   Genes: HLV32_RS09760

28189. MNXR105209_c12_r
   2 MNXM1 + MNXM10 + MNXM164 → H2O + MNXM8 + MNXM577  (cytosol_12)
   Genes: HLV32_RS06770 or HLV32_RS10645

28190. MNXR105209_c12
   H2O + MNXM8 + MNXM577 → 2 MNXM1 + MNXM10 + MNXM164  (cytosol_12)
   Genes: HLV32_RS06770 or HLV32_RS10645

28191. MNXR96365_c12_r
   2 MNXM1 + MNXM10 + MNXM217 → H2O + MNXM8 + MNXM371  (cytosol_12)
   Genes: HLV32_RS06770

28192. MNXR96365_c12
   H2O + MNXM8 + MNXM371 → 2 MNXM1 + MNXM10 + MNXM217  (cytosol_12)
   Genes: HLV32_RS06770

28193. MNXR138245_c12_r
   MNXM1 + MNXM10 + MNXM1709 → MNXM8 + MNXM440  (cytosol_12)
   Genes: HLV32_RS08020 or HLV32_RS08025

28194. MNXR138209_c12
   MNXM3 + MNXM440 → MNXM1 + MNXM40333 + MNXM649  (cytosol_12)
   Genes: HLV32_RS08010

28195. MNXR100336_c12_r
   MNXM1 + MNXM738702 + MNXM392 → MNXM5 + MNXM732052  (cytosol_12)
   Genes: HLV32_RS01475 or HLV32_RS08170

28196. MNXR116013_c12
   MNXM5 + MNXM1255 → MNXM1 + MNXM738702 + MNXM732880  (cytosol_12)
   Genes: HLV32_RS02545 or HLV32_RS10415

28197. MNXR146762_c12_r
   MNXM1 + MNXM738702 + MNXM169454 → MNXM5 + MNXM737068  (cytosol_12)
   Genes: HLV32_RS02545 or HLV32_RS07610 or HLV32_RS08420 or HLV32_RS10415

28198. MNXR103108_c12
   MNXM90191 + MNXM5 → MNXM1 + MNXM738702 + MNXM909  (cytosol_12)
   Genes: HLV32_RS02545 or HLV32_RS10415

28199. MNXR107157_c12_r
   MNXM1 + MNXM10 + MNXM461 → MNXM8 + MNXM740330  (cytosol_12)
   Genes: HLV32_RS02545 or HLV32_RS10415

28200. MNXR107157_c12
   MNXM8 + MNXM740330 → MNXM1 + MNXM10 + MNXM461  (cytosol_12)
   Genes: HLV32_RS02545 or HLV32_RS10415

28201. MNXR146765_c12_r
   MNXM1 + MNXM10 + MNXM731281 → MNXM8 + MNXM737068  (cytosol_12)
   Genes: HLV32_RS09625

28202. MNXR146765_c12
   MNXM8 + MNXM737068 → MNXM1 + MNXM10 + MNXM731281  (cytosol_12)
   Genes: HLV32_RS09625

28203. MNXR151636_c12_r
   MNXM1 + MNXM10 + MNXM727819 → MNXM8 + MNXM740330  (cytosol_12)
   Genes: HLV32_RS08020 or HLV32_RS08025

28204. MNXR151636_c12
   MNXM8 + MNXM740330 → MNXM1 + MNXM10 + MNXM727819  (cytosol_12)
   Genes: HLV32_RS08020 or HLV32_RS08025

28205. MNXR146215_c12_r
   2 MNXM1 + MNXM10 + MNXM1107683 → H2O + MNXM8 + MNXM1105990  (cytosol_12)
   Genes: HLV32_RS06770

28206. MNXR146215_c12
   H2O + MNXM8 + MNXM1105990 → 2 MNXM1 + MNXM10 + MNXM1107683  (cytosol_12)
   Genes: HLV32_RS06770

28207. MNXR189842_c12_r
   MNXM1 + MNXM10 + MNXM1105990 → MNXM8 + MNXM1102094  (cytosol_12)
   Genes: HLV32_RS11080

28208. MNXR189842_c12
   MNXM8 + MNXM1102094 → MNXM1 + MNXM10 + MNXM1105990  (cytosol_12)
   Genes: HLV32_RS11080

28209. MNXR97399_c12_r
   MNXM1 + MNXM10 + MNXM617 → MNXM8 + MNXM281  (cytosol_12)
   Genes: HLV32_RS05770

28210. MNXR151547_c12
   MNXM8 + MNXM729371 → MNXM10 + MNXM13 + MNXM731896  (cytosol_12)
   Genes: HLV32_RS08590

28211. MNXR152942_c12_r
   MNXM1 + MNXM10 + MNXM310 → MNXM8 + MNXM732881  (cytosol_12)
   Genes: HLV32_RS02545 or HLV32_RS10415

28212. MNXR152942_c12
   MNXM8 + MNXM732881 → MNXM1 + MNXM10 + MNXM310  (cytosol_12)
   Genes: HLV32_RS02545 or HLV32_RS10415

28213. MNXR152947_c12_r
   MNXM1 + MNXM10 + MNXM737266 → H2O + MNXM8 + MNXM473  (cytosol_12)
   Genes: HLV32_RS06770

28214. MNXR152947_c12
   H2O + MNXM8 + MNXM473 → MNXM1 + MNXM10 + MNXM737266  (cytosol_12)
   Genes: HLV32_RS06770

28215. MNXR95722_c12_r
   MNXM1 + MNXM10 + MNXM473 → MNXM8 + MNXM2476  (cytosol_12)
   Genes: HLV32_RS11080

28216. MNXR95722_c12
   MNXM8 + MNXM2476 → MNXM1 + MNXM10 + MNXM473  (cytosol_12)
   Genes: HLV32_RS11080

28217. MNXR105348_c12_r
   2 MNXM1 + MNXM10 + MNXM850 → H2O + MNXM8 + MNXM4270  (cytosol_12)
   Genes: HLV32_RS06770

28218. MNXR105348_c12
   H2O + MNXM8 + MNXM4270 → 2 MNXM1 + MNXM10 + MNXM850  (cytosol_12)
   Genes: HLV32_RS06770

28219. MNXR95744_c12_r
   2 MNXM1 + MNXM10 + MNXM383 → H2O + MNXM8 + MNXM518  (cytosol_12)
   Genes: HLV32_RS06770

28220. MNXR95744_c12
   H2O + MNXM8 + MNXM518 → 2 MNXM1 + MNXM10 + MNXM383  (cytosol_12)
   Genes: HLV32_RS06770

28221. MNXR95004_c12_r
   2 MNXM1 + MNXM10 + MNXM735208 → H2O + MNXM8 + MNXM479  (cytosol_12)
   Genes: HLV32_RS06770

28222. MNXR95004_c12
   H2O + MNXM8 + MNXM479 → 2 MNXM1 + MNXM10 + MNXM735208  (cytosol_12)
   Genes: HLV32_RS06770

28223. MNXR151464_c12_r
   2 MNXM1 + MNXM10 + MNXM730246 → H2O + MNXM8 + MNXM726701  (cytosol_12)
   Genes: HLV32_RS06770

28224. MNXR151464_c12
   H2O + MNXM8 + MNXM726701 → 2 MNXM1 + MNXM10 + MNXM730246  (cytosol_12)
   Genes: HLV32_RS06770

28225. MNXR107839_c12_r
   2 MNXM1 + MNXM10 + MNXM2422 → H2O + MNXM8 + MNXM2716  (cytosol_12)
   Genes: HLV32_RS06770

28226. MNXR107839_c12
   H2O + MNXM8 + MNXM2716 → 2 MNXM1 + MNXM10 + MNXM2422  (cytosol_12)
   Genes: HLV32_RS06770

28227. MNXR107840_c12_r
   2 MNXM1 + MNXM10 + MNXM730078 → H2O + MNXM8 + MNXM1593  (cytosol_12)
   Genes: HLV32_RS06770

28228. MNXR107840_c12
   H2O + MNXM8 + MNXM1593 → 2 MNXM1 + MNXM10 + MNXM730078  (cytosol_12)
   Genes: HLV32_RS06770

28229. MNXR101419_c12_r
   MNXM1 + MNXM10 + MNXM1214 → MNXM8 + MNXM739426  (cytosol_12)
   Genes: HLV32_RS10625

28230. MNXR101419_c12
   MNXM8 + MNXM739426 → MNXM1 + MNXM10 + MNXM1214  (cytosol_12)
   Genes: HLV32_RS10625

28231. MNXR100083_c12_r
   2 MNXM1 + MNXM10 + MNXM1312 → H2O + MNXM8 + MNXM1895  (cytosol_12)
   Genes: HLV32_RS06770

28232. MNXR100083_c12
   H2O + MNXM8 + MNXM1895 → 2 MNXM1 + MNXM10 + MNXM1312  (cytosol_12)
   Genes: HLV32_RS06770

28233. MNXR104876_c12_r
   2 MNXM1 + MNXM10 + MNXM738927 → H2O + MNXM8 + MNXM940  (cytosol_12)
   Genes: HLV32_RS06770

28234. MNXR138245_c12
   MNXM8 + MNXM440 → MNXM1 + MNXM10 + MNXM1709  (cytosol_12)
   Genes: HLV32_RS08020 or HLV32_RS08025

28235. MNXR94831_c12_r
   2 MNXM1 + MNXM10 + MNXM645 → H2O + MNXM8 + MNXM1401  (cytosol_12)
   Genes: HLV32_RS06770

28236. MNXR94831_c12
   H2O + MNXM8 + MNXM1401 → 2 MNXM1 + MNXM10 + MNXM645  (cytosol_12)
   Genes: HLV32_RS06770

28237. MNXR148249_c12_r
   MNXM1 + MNXM10 + MNXM732894 → MNXM8 + MNXM169484  (cytosol_12)
   Genes: HLV32_RS02545 or HLV32_RS08420

28238. MNXR148249_c12
   MNXM8 + MNXM169484 → MNXM1 + MNXM10 + MNXM732894  (cytosol_12)
   Genes: HLV32_RS02545 or HLV32_RS08420

28239. MNXR192399_c12_r
   MNXM1 + MNXM10 + MNXM1106 → MNXM8 + MNXM1107676  (cytosol_12)
   Genes: HLV32_RS06940

28240. MNXR192399_c12
   MNXM8 + MNXM1107676 → MNXM1 + MNXM10 + MNXM1106  (cytosol_12)
   Genes: HLV32_RS06940

28241. MNXR105358_c12_r
   2 MNXM1 + MNXM10 + MNXM1572 → H2O + MNXM8 + MNXM305  (cytosol_12)
   Genes: HLV32_RS06770

28242. MNXR105358_c12
   H2O + MNXM8 + MNXM305 → 2 MNXM1 + MNXM10 + MNXM1572  (cytosol_12)
   Genes: HLV32_RS06770

28243. MNXR151083_c12_r
   3 MNXM1 + MNXM10 + MNXM726803 → H2O + MNXM8 + MNXM730595  (cytosol_12)
   Genes: HLV32_RS06770

28244. MNXR151083_c12
   H2O + MNXM8 + MNXM730595 → 3 MNXM1 + MNXM10 + MNXM726803  (cytosol_12)
   Genes: HLV32_RS06770

28245. MNXR97263_c12_r
   MNXM1 + MNXM10 + MNXM3482 → MNXM8 + MNXM3460  (cytosol_12)
   Genes: HLV32_RS08020 or HLV32_RS08025

28246. MNXR97263_c12
   MNXM8 + MNXM3460 → MNXM1 + MNXM10 + MNXM3482  (cytosol_12)
   Genes: HLV32_RS08020 or HLV32_RS08025

28247. MNXR108795_c12_r
   MNXM1 + MNXM10 + MNXM479 → MNXM8 + MNXM4964  (cytosol_12)
   Genes: HLV32_RS11080

28248. MNXR108795_c12
   MNXM8 + MNXM4964 → MNXM1 + MNXM10 + MNXM479  (cytosol_12)
   Genes: HLV32_RS11080

28249. MNXR152688_c12_r
   2 MNXM1 + MNXM10 + MNXM727084 → H2O + MNXM8 + MNXM1107920  (cytosol_12)
   Genes: HLV32_RS06770

28250. MNXR152688_c12
   H2O + MNXM8 + MNXM1107920 → 2 MNXM1 + MNXM10 + MNXM727084  (cytosol_12)
   Genes: HLV32_RS06770

28251. MNXR145234_c12_r
   MNXM1 + MNXM10 + MNXM733010 → 2 H2O + MNXM8 + MNXM848  (cytosol_12)
   Genes: HLV32_RS06770

28252. MNXR145234_c12
   2 H2O + MNXM8 + MNXM848 → MNXM1 + MNXM10 + MNXM733010  (cytosol_12)
   Genes: HLV32_RS06770

28253. MNXR192167_c12_r
   2 MNXM1 + MNXM10 + MNXM1107209 → H2O + MNXM8 + MNXM1174  (cytosol_12)
   Genes: HLV32_RS06770

28254. MNXR192167_c12
   H2O + MNXM8 + MNXM1174 → 2 MNXM1 + MNXM10 + MNXM1107209  (cytosol_12)
   Genes: HLV32_RS06770

28255. MNXR189056_c12_r
   MNXM1 + MNXM10 + MNXM1174 → MNXM8 + MNXM1103845  (cytosol_12)
   Genes: HLV32_RS11080

28256. MNXR189056_c12
   MNXM8 + MNXM1103845 → MNXM1 + MNXM10 + MNXM1174  (cytosol_12)
   Genes: HLV32_RS11080

28257. MNXR94833_c12_r
   MNXM1 + MNXM10 + MNXM1633 → MNXM8 + MNXM2931  (cytosol_12)
   Genes: HLV32_RS11080

28258. MNXR94833_c12
   MNXM8 + MNXM2931 → MNXM1 + MNXM10 + MNXM1633  (cytosol_12)
   Genes: HLV32_RS11080

28259. MNXR94840_c12_r
   2 MNXM1 + MNXM10 + MNXM3473 → H2O + MNXM8 + MNXM1633  (cytosol_12)
   Genes: HLV32_RS06770

28260. MNXR94840_c12
   H2O + MNXM8 + MNXM1633 → 2 MNXM1 + MNXM10 + MNXM3473  (cytosol_12)
   Genes: HLV32_RS06770

28261. MNXR94912_c12_r
   2 MNXM1 + MNXM10 + MNXM3287 → H2O + MNXM8 + MNXM4183  (cytosol_12)
   Genes: HLV32_RS06770

28262. MNXR94912_c12
   H2O + MNXM8 + MNXM4183 → 2 MNXM1 + MNXM10 + MNXM3287  (cytosol_12)
   Genes: HLV32_RS06770

28263. MNXR94928_c12_r
   2 MNXM1 + MNXM10 + MNXM730643 → H2O + MNXM8 + MNXM730543  (cytosol_12)
   Genes: HLV32_RS06770

28264. MNXR94928_c12
   H2O + MNXM8 + MNXM730543 → 2 MNXM1 + MNXM10 + MNXM730643  (cytosol_12)
   Genes: HLV32_RS06770

28265. MNXR149018_c12_r
   2 MNXM1 + MNXM10 + MNXM732179 → H2O + MNXM8 + MNXM1057  (cytosol_12)
   Genes: HLV32_RS06770

28266. MNXR149018_c12
   H2O + MNXM8 + MNXM1057 → 2 MNXM1 + MNXM10 + MNXM732179  (cytosol_12)
   Genes: HLV32_RS06770

28267. MNXR101326_c12_r
   2 MNXM1 + MNXM10 + MNXM91418 → H2O + MNXM8 + MNXM5416  (cytosol_12)
   Genes: HLV32_RS06770

28268. MNXR101326_c12
   H2O + MNXM8 + MNXM5416 → 2 MNXM1 + MNXM10 + MNXM91418  (cytosol_12)
   Genes: HLV32_RS06770

28269. MNXR104368_c12_r
   2 MNXM1 + MNXM10 + MNXM1757 → H2O + MNXM8 + MNXM1763  (cytosol_12)
   Genes: HLV32_RS06770 or HLV32_RS10645

28270. MNXR104368_c12
   H2O + MNXM8 + MNXM1763 → 2 MNXM1 + MNXM10 + MNXM1757  (cytosol_12)
   Genes: HLV32_RS06770 or HLV32_RS10645

28271. MNXR101805_c12_r
   2 MNXM1 + MNXM10 + MNXM2083 → H2O + MNXM8 + MNXM1527  (cytosol_12)
   Genes: HLV32_RS06770

28272. MNXR101805_c12
   H2O + MNXM8 + MNXM1527 → 2 MNXM1 + MNXM10 + MNXM2083  (cytosol_12)
   Genes: HLV32_RS06770

28273. MNXR109411_c12_r
   2 MNXM1 + MNXM10 + MNXM4764 → H2O + MNXM8 + MNXM5879  (cytosol_12)
   Genes: HLV32_RS06770

28274. MNXR109411_c12
   H2O + MNXM8 + MNXM5879 → 2 MNXM1 + MNXM10 + MNXM4764  (cytosol_12)
   Genes: HLV32_RS06770

28275. MNXR109444_c12_r
   MNXM1 + MNXM10 + MNXM2194 → MNXM8 + MNXM3180  (cytosol_12)
   Genes: HLV32_RS06770

28276. MNXR109444_c12
   MNXM8 + MNXM3180 → MNXM1 + MNXM10 + MNXM2194  (cytosol_12)
   Genes: HLV32_RS06770

28277. MNXR109445_c12_r
   2 MNXM1 + MNXM10 + MNXM2088 → H2O + MNXM8 + MNXM2194  (cytosol_12)
   Genes: HLV32_RS06770

28278. MNXR109445_c12
   H2O + MNXM8 + MNXM2194 → 2 MNXM1 + MNXM10 + MNXM2088  (cytosol_12)
   Genes: HLV32_RS06770

28279. MNXR109457_c12_r
   2 MNXM1 + MNXM10 + MNXM1468 → H2O + MNXM8 + MNXM1816  (cytosol_12)
   Genes: HLV32_RS06770

28280. MNXR109457_c12
   H2O + MNXM8 + MNXM1816 → 2 MNXM1 + MNXM10 + MNXM1468  (cytosol_12)
   Genes: HLV32_RS06770

28281. MNXR100670_c12_r
   2 MNXM1 + MNXM10 + MNXM5467 → H2O + MNXM8 + MNXM2927  (cytosol_12)
   Genes: HLV32_RS06770

28282. MNXR100670_c12
   H2O + MNXM8 + MNXM2927 → 2 MNXM1 + MNXM10 + MNXM5467  (cytosol_12)
   Genes: HLV32_RS06770

28283. MNXR138038_c12_r
   MNXM1 + MNXM10 + MNXM1711 → MNXM8 + MNXM1670  (cytosol_12)
   Genes: HLV32_RS11080

28284. MNXR138038_c12
   MNXM8 + MNXM1670 → MNXM1 + MNXM10 + MNXM1711  (cytosol_12)
   Genes: HLV32_RS11080

28285. MNXR103375_c12_r
   2 MNXM1 + MNXM10 + MNXM2414 → H2O + MNXM8 + MNXM2149  (cytosol_12)
   Genes: HLV32_RS06770

28286. MNXR103375_c12
   H2O + MNXM8 + MNXM2149 → 2 MNXM1 + MNXM10 + MNXM2414  (cytosol_12)
   Genes: HLV32_RS06770

28287. MNXR110642_c12_r
   MNXM1 + MNXM10 + MNXM6043 → MNXM8 + MNXM6494  (cytosol_12)
   Genes: HLV32_RS11080

28288. MNXR110642_c12
   MNXM8 + MNXM6494 → MNXM1 + MNXM10 + MNXM6043  (cytosol_12)
   Genes: HLV32_RS11080

28289. MNXR110652_c12_r
   MNXM1 + MNXM10 + MNXM4972 → MNXM8 + MNXM4910  (cytosol_12)
   Genes: HLV32_RS11080

28290. MNXR110652_c12
   MNXM8 + MNXM4910 → MNXM1 + MNXM10 + MNXM4972  (cytosol_12)
   Genes: HLV32_RS11080

28291. MNXR110697_c12_r
   2 MNXM1 + MNXM10 + MNXM1949 → H2O + MNXM8 + MNXM434  (cytosol_12)
   Genes: HLV32_RS06770

28292. MNXR110697_c12
   H2O + MNXM8 + MNXM434 → 2 MNXM1 + MNXM10 + MNXM1949  (cytosol_12)
   Genes: HLV32_RS06770

28293. MNXR110845_c12_r
   MNXM1 + MNXM10 + MNXM1107851 → MNXM8 + MNXM3633  (cytosol_12)
   Genes: HLV32_RS09625

28294. MNXR110845_c12
   MNXM8 + MNXM3633 → MNXM1 + MNXM10 + MNXM1107851  (cytosol_12)
   Genes: HLV32_RS09625

28295. MNXR110855_c12_r
   2 MNXM1 + MNXM10 + MNXM1475 → H2O + MNXM8 + MNXM2121  (cytosol_12)
   Genes: HLV32_RS06770

28296. MNXR110855_c12
   H2O + MNXM8 + MNXM2121 → 2 MNXM1 + MNXM10 + MNXM1475  (cytosol_12)
   Genes: HLV32_RS06770

28297. MNXR147857_c12_r
   MNXM1 + MNXM10 + MNXM733553 → MNXM8 + MNXM740827  (cytosol_12)
   Genes: HLV32_RS02545 or HLV32_RS10415

28298. MNXR147857_c12
   MNXM8 + MNXM740827 → MNXM1 + MNXM10 + MNXM733553  (cytosol_12)
   Genes: HLV32_RS02545 or HLV32_RS10415

28299. MNXR144969_c12_r
   MNXM1 + MNXM10 + MNXM741253 → MNXM8 + MNXM731218  (cytosol_12)
   Genes: HLV32_RS00970

28300. MNXR144969_c12
   MNXM8 + MNXM731218 → MNXM1 + MNXM10 + MNXM741253  (cytosol_12)
   Genes: HLV32_RS00970

28301. MNXR111262_c12_r
   2 MNXM1 + MNXM10 + MNXM737 → H2O + MNXM8 + MNXM2483  (cytosol_12)
   Genes: HLV32_RS06770 or HLV32_RS10645

28302. MNXR111262_c12
   H2O + MNXM8 + MNXM2483 → 2 MNXM1 + MNXM10 + MNXM737  (cytosol_12)
   Genes: HLV32_RS06770 or HLV32_RS10645

28303. MNXR150036_c12_r
   MNXM1 + MNXM10 + MNXM1105119 → MNXM8 + MNXM1092989  (cytosol_12)
   Genes: HLV32_RS00940

28304. MNXR150036_c12
   MNXM8 + MNXM1092989 → MNXM1 + MNXM10 + MNXM1105119  (cytosol_12)
   Genes: HLV32_RS00940

28305. MNXR95733_c12_r
   2 MNXM1 + MNXM10 + MNXM1043 → H2O + MNXM8 + MNXM7260  (cytosol_12)
   Genes: HLV32_RS06770

28306. MNXR95733_c12
   H2O + MNXM8 + MNXM7260 → 2 MNXM1 + MNXM10 + MNXM1043  (cytosol_12)
   Genes: HLV32_RS06770

28307. MNXR95735_c12_r
   2 MNXM1 + MNXM10 + MNXM402 → H2O + MNXM8 + MNXM11432  (cytosol_12)
   Genes: HLV32_RS06770

28308. MNXR95735_c12
   H2O + MNXM8 + MNXM11432 → 2 MNXM1 + MNXM10 + MNXM402  (cytosol_12)
   Genes: HLV32_RS06770

28309. MNXR95737_c12_r
   2 MNXM1 + MNXM10 + MNXM314 → H2O + MNXM8 + MNXM13002  (cytosol_12)
   Genes: HLV32_RS06770

28310. MNXR95737_c12
   H2O + MNXM8 + MNXM13002 → 2 MNXM1 + MNXM10 + MNXM314  (cytosol_12)
   Genes: HLV32_RS06770

28311. MNXR152954_c12_r
   2 MNXM1 + MNXM10 + MNXM3382 → H2O + MNXM8 + MNXM730613  (cytosol_12)
   Genes: HLV32_RS06770

28312. MNXR152954_c12
   H2O + MNXM8 + MNXM730613 → 2 MNXM1 + MNXM10 + MNXM3382  (cytosol_12)
   Genes: HLV32_RS06770

28313. MNXR95758_c12_r
   2 MNXM1 + MNXM10 + MNXM1653 → H2O + MNXM8 + MNXM8718  (cytosol_12)
   Genes: HLV32_RS06770

28314. MNXR95758_c12
   H2O + MNXM8 + MNXM8718 → 2 MNXM1 + MNXM10 + MNXM1653  (cytosol_12)
   Genes: HLV32_RS06770

28315. MNXR95759_c12_r
   2 MNXM1 + MNXM10 + MNXM7416 → H2O + MNXM8 + MNXM8711  (cytosol_12)
   Genes: HLV32_RS06770

28316. MNXR95759_c12
   H2O + MNXM8 + MNXM8711 → 2 MNXM1 + MNXM10 + MNXM7416  (cytosol_12)
   Genes: HLV32_RS06770

28317. MNXR95760_c12_r
   2 MNXM1 + MNXM10 + MNXM750 → H2O + MNXM8 + MNXM2705  (cytosol_12)
   Genes: HLV32_RS06770

28318. MNXR95760_c12
   H2O + MNXM8 + MNXM2705 → 2 MNXM1 + MNXM10 + MNXM750  (cytosol_12)
   Genes: HLV32_RS06770

28319. MNXR95761_c12_r
   2 MNXM1 + MNXM10 + MNXM12480 → H2O + MNXM8 + MNXM19927  (cytosol_12)
   Genes: HLV32_RS06770

28320. MNXR95761_c12
   H2O + MNXM8 + MNXM19927 → 2 MNXM1 + MNXM10 + MNXM12480  (cytosol_12)
   Genes: HLV32_RS06770

28321. MNXR136657_c12_r
   2 MNXM1 + MNXM10 + MNXM1103802 → MNXM8 + MNXM12160  (cytosol_12)
   Genes: HLV32_RS11155

28322. MNXR136657_c12
   MNXM8 + MNXM12160 → 2 MNXM1 + MNXM10 + MNXM1103802  (cytosol_12)
   Genes: HLV32_RS11155

28323. MNXR95106_c12_r
   MNXM1 + MNXM10 + MNXM6955 → H2O + MNXM8 + MNXM3196  (cytosol_12)
   Genes: HLV32_RS11790

28324. MNXR95106_c12
   H2O + MNXM8 + MNXM3196 → MNXM1 + MNXM10 + MNXM6955  (cytosol_12)
   Genes: HLV32_RS11790

28325. MNXR111837_c12_r
   2 MNXM1 + MNXM10 + MNXM5656 → H2O + MNXM8 + MNXM2968  (cytosol_12)
   Genes: HLV32_RS06770

28326. MNXR111837_c12
   H2O + MNXM8 + MNXM2968 → 2 MNXM1 + MNXM10 + MNXM5656  (cytosol_12)
   Genes: HLV32_RS06770

28327. MNXR111858_c12_r
   MNXM1 + MNXM10 + MNXM3835 → MNXM8 + MNXM6074  (cytosol_12)
   Genes: HLV32_RS11080

28328. MNXR111858_c12
   MNXM8 + MNXM6074 → MNXM1 + MNXM10 + MNXM3835  (cytosol_12)
   Genes: HLV32_RS11080

28329. MNXR111859_c12_r
   2 MNXM1 + MNXM10 + MNXM6085 → H2O + MNXM8 + MNXM3835  (cytosol_12)
   Genes: HLV32_RS06770

28330. MNXR111859_c12
   H2O + MNXM8 + MNXM3835 → 2 MNXM1 + MNXM10 + MNXM6085  (cytosol_12)
   Genes: HLV32_RS06770

28331. MNXR111862_c12_r
   MNXM1 + MNXM10 + MNXM6125 → MNXM8 + MNXM6882  (cytosol_12)
   Genes: HLV32_RS11080

28332. MNXR111862_c12
   MNXM8 + MNXM6882 → MNXM1 + MNXM10 + MNXM6125  (cytosol_12)
   Genes: HLV32_RS11080

28333. MNXR150234_c12_r
   2 MNXM1 + MNXM10 + MNXM726250 → H2O + MNXM8 + MNXM730481  (cytosol_12)
   Genes: HLV32_RS06770